One subsystem of Path2Models BMID000000142121, a genome-scale metabolic model of Bacillus subtilis XF-1: 3 reactions and 4 genes.
The model assigns no subsystems; reactions are grouped by the KEGG pathway of their KEGG reaction, so a group may be only a fragment of its pathway. Arrows are two-way because the pipeline did not curate directions.

reaction | equation | compartment | EC | gene rule | PMID
chorismate hydroxymutase | chorismate(2-) <=> isochorismate(2-) | intracellular | 5.4.4.2, 5.4.99.6 | C663_2932 or C663_3058 | -
Isochorismate pyruvate-hydrolase | H2O + isochorismate(2-) <=> 2,3-dihydroxy-2,3-dihydrobenzoate + pyruvate | intracellular | 3.3.2.1 | C663_3056 | -
2,3-dihydro-2,3-dihydroxybenzoate:NAD+ oxidoreductase | H(+) + NADH(2-) + 2,3-dihydroxybenzoate <=> 2,3-dihydroxy-2,3-dihydrobenzoate + NAD(+) | intracellular | 1.3.1.28 | C663_3059 | -

Genes: C663_2932, C663_3058, C663_3059, C663_3056

Subsystem: Biosynthesis of siderophore group nonribosomal peptides